Purine and Pyrimidine Biosynthesis in an organism or community that the file does not name
Subsystem of E. coli iJR904 (bioasp/meneco-pp), a genome-scale metabolic model of an organism or community that the file does not name. It holds 20 reactions.
The model file names no subsystems; reactions are grouped by the subsystem or pathway that their identifiers have in BiGG, VMH, KEGG or MetaCyc, so a group may be only a fragment of its pathway.

reaction | equation | compartment | EC | gene rule | PMID
Adenylosuccinate lyase | (S)-2-[5-Amino-1-(5-phospho-D-ribosyl)imidazole-4-carboxamido]succinate <=> 5-Amino-1-(5-Phospho-D-ribosyl)imidazole-4-carboxamide + Fumarate | cytosol | 4.3.2.2 | - | -
Phosphoribosylaminoimidazolecarboxamide formyltransferase | 10-Formyltetrahydrofolate + 5-Amino-1-(5-Phospho-D-ribosyl)imidazole-4-carboxamide <=> 5,6,7,8-Tetrahydrofolate + 5-Formamido-1-(5-phospho-D-ribosyl)imidazole-4-carboxamide | cytosol | 2.1.2.3 | - | -
IMP cyclohydrolase | H2O + IMP C10H11N4O8P <=> 5-Formamido-1-(5-phospho-D-ribosyl)imidazole-4-carboxamide | cytosol | 2.1.2.3, 3.5.4.10 | - | -
Phosphoribosylglycinamide formyltransferase | 10-Formyltetrahydrofolate + N1-(5-Phospho-D-ribosyl)glycinamide <=> N2-Formyl-N1-(5-phospho-D-ribosyl)glycinamide + H+ + 5,6,7,8-Tetrahydrofolate | cytosol | 2.1.2.2 | - | -
Adenylsuccinate lyase | N6-(1,2-Dicarboxyethyl)-AMP <=> Fumarate + AMP C10H12N5O7P | cytosol | 4.3.2.2 | - | -
Phosphoribosylaminoimidazole carboxylase (mutase rxn) | 5-amino-1-(5-phospho-D-ribosyl)imidazole-4-carboxylate <=> 5-phosphoribosyl-5-carboxyaminoimidazole | cytosol | 5.4.99.18 | - | -
Aspartate carbamoyltransferase | asp-L + Carbamoyl phosphate => H+ + Phosphate + N-Carbamoyl-L-aspartate | cytosol | 2.1.3.2 | - | -
CTP synthase (glutamine) | ATP C10H12N5O13P3 + gln-L + H2O + UTP C9H11N2O15P3 => ADP C10H12N5O10P2 + 2 H+ + glu-L + CTP C9H12N3O14P3 + Phosphate | cytosol | 6.3.4.2 | - | -
Dihydoorotic acid dehydrogenase (quinone8) | (S)-Dihydroorotate + Ubiquinone-8 => Orotate C5H3N2O4 + Ubiquinol-8 | cytosol | - | - | -
Orotate phosphoribosyltransferase | Orotidine 5'-phosphate + Diphosphate <=> Orotate C5H3N2O4 + 5-Phospho-alpha-D-ribose 1-diphosphate | cytosol | 2.4.2.10 | - | -
Glutamine phosphoribosyldiphosphate amidotransferase | gln-L + H2O + 5-Phospho-alpha-D-ribose 1-diphosphate => glu-L + Diphosphate + 5-Phospho-beta-D-ribosylamine | cytosol | 2.4.2.14 | - | -
Phosphoribosylglycinamide synthase | ATP C10H12N5O13P3 + Glycine + 5-Phospho-beta-D-ribosylamine <=> ADP C10H12N5O10P2 + H+ + N1-(5-Phospho-D-ribosyl)glycinamide + Phosphate | cytosol | 6.3.4.13 | - | -
GAR transformylase-T | ATP C10H12N5O13P3 + Formate + N1-(5-Phospho-D-ribosyl)glycinamide => N2-Formyl-N1-(5-phospho-D-ribosyl)glycinamide + ADP C10H12N5O10P2 + H+ + Phosphate | cytosol | 2.1.2, 2.1.2.- | - | -
Dihydroorotic acid (menaquinone-8) | (S)-Dihydroorotate + Menaquinone 8 => Menaquinol 8 + Orotate C5H3N2O4 | cytosol | - | - | -
GMP synthase | ATP C10H12N5O13P3 + gln-L + H2O + Xanthosine 5'-phosphate => 2 H+ + GMP C10H12N5O8P + glu-L + Diphosphate + AMP C10H12N5O7P | cytosol | 6.3.5.2 | - | -
GMP reductase | GMP C10H12N5O8P + 2 H+ + NADPH => IMP C10H11N4O8P + NADP+ + Ammonium | cytosol | 1.7.1.7 | - | -
Adenylosuccinate synthase | asp-L + GTP C10H12N5O14P3 + IMP C10H11N4O8P => 2 H+ + Phosphate + N6-(1,2-Dicarboxyethyl)-AMP + GDP C10H12N5O11P2 | cytosol | 6.3.4.4 | - | -
Orotidine-5'-phosphate decarboxylase | H+ + Orotidine 5'-phosphate => CO2 + UMP C9H11N2O9P | cytosol | 4.1.1.23 | - | -
Phosphoribosylaminoimidazole synthase | ATP C10H12N5O13P3 + 2-(Formamido)-N1-(5-phospho-D-ribosyl)acetamidine => ADP C10H12N5O10P2 + 2 H+ + Phosphate + 5-amino-1-(5-phospho-D-ribosyl)imidazole | cytosol | 6.3.3.1 | - | -
Phosphoribosylaminoimidazole carboxylase | 5-amino-1-(5-phospho-D-ribosyl)imidazole + ATP C10H12N5O13P3 + Bicarbonate => ADP C10H12N5O10P2 + H+ + Phosphate + 5-phosphoribosyl-5-carboxyaminoimidazole | cytosol | 6.3.4.18 | - | -